akk_GCF_000020225.1 (Zhangjyfree/fast-mic-manuscript): formaldehyde assimilation II (assimilatory RuMP Cycle)
Organism: an organism or community that the file does not name
33 reactions and 4 genes.

reaction | equation | compartment | EC | gene rule | PMID
ATP:D-fructose-6-phosphate 1-phosphotransferase | ATP + D-fructose-6-phosphate → H+ + ADP + D-fructose-1,6-bisphosphate | cytosol | 2.7.1.11 | NC_010655_1_1483 or NC_010655_1_211 | -
D-fructose-1,6-bisphosphate D-glyceraldehyde-3-phosphate-lyase (glycerone-phosphate-forming) | D-fructose-1,6-bisphosphate ⇌ Glycerone-phosphate + Glyceraldehyde3-phosphate | cytosol | 4.1.2.13 | NC_010655_1_726 | -
Sedoheptulose 1,7-bisphosphate D-glyceraldehyde-3-phosphate-lyase | Sedoheptulose 1,7-bisphosphate ⇌ Glycerone-phosphate + D-Erythrose4-phosphate | cytosol | 4.1.2.13 | NC_010655_1_726 | -
D-Fructose 1-phosphate D-glyceraldehyde-3-phosphate-lyase | D-fructose-1-phosphate ⇌ Glycerone-phosphate + D-Glyceraldehyde | cytosol | 4.1.2.13 | NC_010655_1_726 | -
beta-D-fructose-1,6-bisphosphate D-glyceraldehyde-3-phosphate-lyase (glycerone-phosphate-forming) | 1,6-di-O-phosphonato-beta-D-fructofuranose ⇌ Glycerone-phosphate + Glyceraldehyde3-phosphate | cytosol | 4.1.2.13 | NC_010655_1_726 | -
D-Fructose 6-phosphate:D-glyceraldehyde-3-phosphate glycolaldehyde transferase | D-fructose-6-phosphate + Glyceraldehyde3-phosphate ⇌ D-Xylulose5-phosphate + D-Erythrose4-phosphate | cytosol | 2.2.1.1 | NC_010655_1_533 | -
D-Ribulose-5-phosphate 3-epimerase | D-Ribulose5-phosphate ⇌ D-Xylulose5-phosphate | cytosol | 5.1.3.1 | - | -
Sedoheptulose-7-phosphate:D-glyceraldehyde-3-phosphate glycolaldehyde transferase | Glyceraldehyde3-phosphate + Sedoheptulose7-phosphate ⇌ ribose-5-phosphate + D-Xylulose5-phosphate | cytosol | 2.2.1.1 | NC_010655_1_533 | -
D-ribose-5-phosphate aldose-ketose-isomerase | ribose-5-phosphate ⇌ D-Ribulose5-phosphate | cytosol | 5.3.1.6 | - | -
D-ribose-5-phosphate aldose-ketose-isomerase | alpha-D-Ribose 5-phosphate ⇌ D-Ribulose5-phosphate | cytosol | 5.3.1.6 | - | -
sedoheptulose-7-phosphate:D-glyceraldehyde-3-phosphate glycolaldehydetransferase | ribose-5-phosphate + Aminofructose 6-phosphate ⇌ Sedoheptulose7-phosphate + Iminoerythrose 4-phosphate | cytosol | 2.2.1.1 | NC_010655_1_533 | -
ATP:Sedoheptulose 7-phosphate 1-phosphotransferase | ATP + Sedoheptulose7-phosphate → H+ + ADP + Sedoheptulose 1,7-bisphosphate | cytosol | 2.7.1.11 | NC_010655_1_1483 or NC_010655_1_211 | -
CTP:Sedoheptulose 7-phosphate 1-phosphotransferase | CTP + Sedoheptulose7-phosphate → H+ + CDP + Sedoheptulose 1,7-bisphosphate | cytosol | 2.7.1.11 | NC_010655_1_1483 or NC_010655_1_211 | -
UTP:Sedoheptulose 7-phosphate 1-phosphotransferase | UTP + Sedoheptulose7-phosphate → H+ + UDP + Sedoheptulose 1,7-bisphosphate | cytosol | 2.7.1.11 | NC_010655_1_1483 or NC_010655_1_211 | -
ITP:Sedoheptulose 7-phosphate 1-phosphotransferase | ITP + Sedoheptulose7-phosphate → H+ + IDP + Sedoheptulose 1,7-bisphosphate | cytosol | 2.7.1.11 | NC_010655_1_1483 or NC_010655_1_211 | -
D-Sedoheptulose-7-phosphate:thiamin diphosphate glycolaldehydetransferase | TPP + Sedoheptulose7-phosphate ⇌ ribose-5-phosphate + 2-(1,2-Dihydroxyethyl)-TPP | cytosol | 2.2.1.1 | NC_010655_1_533 | -
D-xylulose-5-phosphate:thiamin diphosphate glycolaldehydetransferase | TPP + D-Xylulose5-phosphate ⇌ Glyceraldehyde3-phosphate + 2-(1,2-Dihydroxyethyl)-TPP | cytosol | 2.2.1.1 | NC_010655_1_533 | -
Sedoheptulose-7-phosphate:D-glyceraldehyde-3-phosphate glycolaldehyde transferase | Glyceraldehyde3-phosphate + Sedoheptulose7-phosphate ⇌ D-Xylulose5-phosphate + alpha-D-Ribose 5-phosphate | cytosol | 2.2.1.1 | NC_010655_1_533 | -
beta-D-Fructose 6-phosphate:D-glyceraldehyde-3-phosphate glycolaldehyde transferase | Glyceraldehyde3-phosphate + 6-O-phosphonato-beta-D-fructofuranose ⇌ D-Xylulose5-phosphate + D-Erythrose4-phosphate | cytosol | 2.2.1.1 | NC_010655_1_533 | -
sedoheptulose-7-phosphate:D-glyceraldehyde-3-phosphate glycolaldehydetransferase | Aminofructose 6-phosphate + alpha-D-Ribose 5-phosphate ⇌ Sedoheptulose7-phosphate + Iminoerythrose 4-phosphate | cytosol | 2.2.1.1 | NC_010655_1_533 | -
D-Sedoheptulose-7-phosphate:thiamin diphosphate glycolaldehydetransferase | TPP + Sedoheptulose7-phosphate ⇌ 2-(1,2-Dihydroxyethyl)-TPP + alpha-D-Ribose 5-phosphate | cytosol | 2.2.1.1 | NC_010655_1_533 | -
CTP:D-fructose-6-phosphate 1-phosphotransferase | CTP + D-fructose-6-phosphate → H+ + CDP + D-fructose-1,6-bisphosphate | cytosol | 2.7.1.11 | NC_010655_1_1483 or NC_010655_1_211 | -
UTP:D-fructose-6-phosphate 1-phosphotransferase | UTP + D-fructose-6-phosphate → H+ + UDP + D-fructose-1,6-bisphosphate | cytosol | 2.7.1.11 | NC_010655_1_1483 or NC_010655_1_211 | -
ITP:D-fructose-6-phosphate 1-phosphotransferase | ITP + D-fructose-6-phosphate → H+ + IDP + D-fructose-1,6-bisphosphate | cytosol | 2.7.1.11 | NC_010655_1_1483 or NC_010655_1_211 | -
ATP:D-tagatose-6-phosphate 1-phosphotransferase | ATP + D-Tagatose 6-phosphate → H+ + ADP + D-Tagatose 1,6-biphosphate | cytosol | 2.7.1.11 | NC_010655_1_1483 or NC_010655_1_211 | -
CTP:D-Tagatose 6-phosphate 1-phosphotransferase | CTP + D-Tagatose 6-phosphate → H+ + CDP + D-Tagatose 1,6-biphosphate | cytosol | 2.7.1.11 | NC_010655_1_1483 or NC_010655_1_211 | -
UTP:D-Tagatose 6-phosphate 1-phosphotransferase | UTP + D-Tagatose 6-phosphate → H+ + UDP + D-Tagatose 1,6-biphosphate | cytosol | 2.7.1.11 | NC_010655_1_1483 or NC_010655_1_211 | -
ITP:D-Tagatose 6-phosphate 1-phosphotransferase | ITP + D-Tagatose 6-phosphate → H+ + IDP + D-Tagatose 1,6-biphosphate | cytosol | 2.7.1.11 | NC_010655_1_1483 or NC_010655_1_211 | -
CTP:D-fructose-6-phosphate 1-phosphotransferase | CTP + 6-O-phosphonato-beta-D-fructofuranose → H+ + CDP + 1,6-di-O-phosphonato-beta-D-fructofuranose | cytosol | 2.7.1.11 | NC_010655_1_1483 or NC_010655_1_211 | -
UTP:D-fructose-6-phosphate 1-phosphotransferase | UTP + 6-O-phosphonato-beta-D-fructofuranose → H+ + UDP + 1,6-di-O-phosphonato-beta-D-fructofuranose | cytosol | 2.7.1.11 | NC_010655_1_1483 or NC_010655_1_211 | -
ITP:D-fructose-6-phosphate 1-phosphotransferase | ITP + 6-O-phosphonato-beta-D-fructofuranose → H+ + IDP + 1,6-di-O-phosphonato-beta-D-fructofuranose | cytosol | 2.7.1.11 | NC_010655_1_1483 or NC_010655_1_211 | -
ATP:D-fructose-6-phosphate 1-phosphotransferase | ATP + 6-O-phosphonato-beta-D-fructofuranose → H+ + ADP + 1,6-di-O-phosphonato-beta-D-fructofuranose | cytosol | 2.7.1.11 | NC_010655_1_1483 or NC_010655_1_211 | -
Ribulose Phosphate 3 Epimerase | L-ribulose-5-phosphate ⇌ L-Xylulose 5-phosphate | cytosol | 5.1.3.1 | - | -